One subsystem of 173675.0 (lanl/friendlyNets), a genome-scale metabolic model of Sphingopyxis witflariensis: 3 reactions and 4 genes.
The model file names no subsystems; reactions are grouped by the subsystem or pathway that their identifiers have in BiGG, VMH, KEGG or MetaCyc, so a group may be only a fragment of its pathway.

reaction | equation | compartment | EC | gene rule | PMID
(R)-3-Hydroxybutanoate:NAD+ oxidoreductase | (R)-3-Hydroxybutanoate + NAD ⇌ NADH + H+ + Acetoacetate | cytosol | 1.1.1.30 | WP_088470853.1 | -
succinyl-CoA:acetoacetate CoA-transferase | Succinyl-CoA + Acetoacetate ⇌ Succinate + Acetoacetyl-CoA | cytosol | 2.8.3.5 | WP_088472820.1 or WP_088472821.1 | -
(S)-3-hydroxy-3-methylglutaryl-CoA acetoacetate-lyase (acetyl-CoA-forming) | HMG-CoA ⇌ Acetyl-CoA + Acetoacetate | cytosol | 4.1.3.4 | WP_088471166.1 | -

Genes: WP_088472820.1, WP_088472821.1, WP_088470853.1, WP_088471166.1

Subsystem: Synthesis and degradation of ketone bodies